One subsystem of AGORA2 Streptococcus pneumoniae GA47283, a genome-scale metabolic model of Streptococcus pneumoniae GA47283, version 2.01: 155 reactions and 105 genes.

- ATP + H2O -> ADP + H+ + phosphate in the cytosol. Demand for ATP, Cytosolic, no gene assigned.
- -> DNA replication in the cytosol. DNA replication, encoded by SPAR91_RS09480 and SPAR91_RS08885 and SPAR91_RS07480 and unknown genes and SPAR91_RS09695 and SPAR91_RS10620 and unknown gene and SPAR91_RS11500 and SPAR91_RS07975 and SPAR91_RS09090 and SPAR91_RS08965 and unknown gene and SPAR91_RS12220 and SPAR91_RS07265 and SPAR91_RS11630 and SPAR91_RS09070 and SPAR91_RS07910 and SPAR91_RS14280 and SPAR91_RS14285 and SPAR91_RS07920 and SPAR91_RS12225 and SPAR91_RS08120.
- -> Protein biosynthesis in the cytosol. Protein biosynthesis, encoded by SPAR91_RS13455 and SPAR91_RS04385 and SPAR91_RS10110 and SPAR91_RS07380 and unknown gene and SPAR91_RS07830 and SPAR91_RS05005 and SPAR91_RS14205 and SPAR91_RS08450 and SPAR91_RS06420 and (SPAR91_RS13760 or SPAR91_RS08510 or SPAR91_RS13020) and SPAR91_RS10240 and SPAR91_RS13555 and SPAR91_RS08445 and SPAR91_RS07045 and SPAR91_RS13415 and SPAR91_RS05015 and SPAR91_RS14135 and SPAR91_RS06485 and SPAR91_RS04925 and SPAR91_RS04915 and SPAR91_RS04950 and SPAR91_RS05035 and SPAR91_RS07535 and SPAR91_RS06710 and SPAR91_RS04980 and SPAR91_RS10630 and SPAR91_RS06540 and SPAR91_RS13630 and unknown gene and SPAR91_RS04965 and SPAR91_RS09965 and SPAR91_RS07310 and SPAR91_RS05225 and SPAR91_RS10625 and SPAR91_RS05955 and SPAR91_RS11625 and SPAR91_RS05960 and SPAR91_RS04990 and SPAR91_RS05230 and SPAR91_RS05040 and SPAR91_RS07540 and unknown gene and SPAR91_RS05010 and SPAR91_RS04945 and SPAR91_RS04920 and SPAR91_RS05055 and SPAR91_RS12840 and SPAR91_RS05950 and SPAR91_RS05345 and SPAR91_RS09970 and SPAR91_RS05045 and SPAR91_RS05975 and SPAR91_RS04975 and SPAR91_RS13695 and SPAR91_RS14080 and SPAR91_RS04960 and unknown gene and SPAR91_RS09045 and SPAR91_RS04955 and SPAR91_RS05000 and SPAR91_RS11085 and SPAR91_RS04985 and SPAR91_RS04970 and SPAR91_RS14330 and SPAR91_RS04930 and SPAR91_RS10615 and SPAR91_RS04940 and SPAR91_RS09870 and SPAR91_RS09840 and SPAR91_RS04935 and SPAR91_RS05350 and SPAR91_RS13755 and SPAR91_RS11235 and SPAR91_RS11065 and SPAR91_RS04995 and SPAR91_RS05835.
- -> RNA transcription in the cytosol. RNA transcription, encoded by SPAR91_RS07330 and SPAR91_RS10695 and unknown gene and SPAR91_RS09615 and SPAR91_RS09515 and SPAR91_RS08890 and unknown gene and SPAR91_RS06345 and SPAR91_RS05050 and SPAR91_RS09510 and SPAR91_RS12685 and SPAR91_RS13175 and SPAR91_RS12690.
Boundary reactions, cytosol, leaves the system: 5-deoxyribose; 5-Methylthio-D-ribose; Hydroquinone; Sodium; L-homocysteine; Ubiquinol-8; teichuronic acid (GlcA + GalNac, 45 repeating unit).
Boundary reactions, cytosol, both ways: 4,5-dihydroxy-2,3-pentanedione; Produced biomass; Peptidoglycan polymer (n-1 subunits).
Boundary reactions, extracellular space, both ways: 1,2-Diacyl-sn-glycerol (dioctadecanoyl, n-C18:0); meso-2,6-Diaminoheptanedioate; 4-Aminobenzoate; 4-Amino-5-hydroxymethyl-2-methylpyrimidine; Tyr-194 of apo-glycogenin protein (primer for glycogen synthesis); Acetate; Acetaldehyde; N-acetyl-D-glucosamine; N-acetylneuraminate; Adenine; Adenosylcobalamin; L-alanine; L-alanyl-L-aspartate; L-alanyl-L-glutamine; L-alanyl-L-glutamate; L-alanylglycine; L-alanyl-L-histidine; L-alanyl-L-leucine; L-alanyl-L-threonine; L-arabinose; Arbutin; L-arginine; L-asparagine; L-aspartate; Biotin; calcium(2+); Cadmium; cellobiose; L-cysteinylglycine; Chloride; Carbon dioxide; Co2+; Cu2+; L-cysteine; Gemcitabine; 2,2-Difluorodeoxyuridine; Ethanol; formaldehyde; Fe2+; Fe3+; Folate; Formate; D-Fructose; Fumarate; D-Galactose; galactitol; D-Glucosamine; glycolaldehyde; D-glucose; D-glucuronate; L-glutamine; L-glutamate; Glycine; Glycyl-L-asparagine; Glycyl-L-aspartate; glycine betaine; Glycerol; Gly-Cys; Glycyl-L-glutamine; Glycyl-L-glutamate; glycogen, structure 2 (glycogenin-1,6-{7[1,4-Glc], 4[1,4-Glc]}); glycogen, structure 4 (glycogenin-1,6-{2[1,4-Glc], [1,4-Glc]}); glycogen, structure 5 (glycogenin-2[1,4-Glc]); Glycylleucine; Glycyl-L-methionine; Glycylphenylalanine; Glycylproline; Glycyl-L-tyrosine; proton; Water; Hydrogen sulfide; hyaluronan; hyaluronan degradation product 1; hyaluronan biosynthesis, precursor 1; Hg2+; L-histidine; L-isoleucine; Chicory inulin; potassium; Kestose (2 fru, 1 glc inulin-type fructo-oligosaccharide); Kestopentaose (4 fru, 1 glc inulin-type fructo-oligosaccharide); Kestotetraose (3 fru, 1 glc inulin-type fructo-oligosaccharide); L-lactate; Lactulose; Lactose; L-leucine; Maltose; Maltohexaose; maltotriose; D-Mannose; mannotriose (beta-1,4); D-Methionine; L-methionine; L-methionyl-L-alanine; L-methionine-R-sulfoxide; L-Methionine Sulfoxide; magnesium; Mn2+; D-Mannitol; Menaquinone 7; Menaquinone 8; Sodium; Nicotinate; Nicotinamide; Ammonium; NMN; Nitrate; O2; Ornithine; Lead; L-phenylalanine; Protoheme; hydrogenphosphate; (R)-Pantothenate; L-proline; Putrescine; Pyridoxine; Ubiquinone-8; Raffinose; Riboflavin; Salicin; D-glucitol; Siroheme; sulfate; Spermidine; Stachyose; Succinate; Sucrose; Thiamin; L-threonine; trimethylamine; Trimethylamine N-oxide; Trehalose; L-tryptophan; L-tyrosine; uracil; Urea; L-valine; Xanthine; aldehydo-D-xylose; Zinc.

Genes: SPAR91_RS09480, SPAR91_RS08885, SPAR91_RS07480, SPAR91_RS09695, SPAR91_RS10620, SPAR91_RS11500, SPAR91_RS07975, SPAR91_RS09090, SPAR91_RS08965, SPAR91_RS12220, SPAR91_RS07265, SPAR91_RS11630, SPAR91_RS09070, SPAR91_RS07910, SPAR91_RS14280, SPAR91_RS14285, SPAR91_RS07920, SPAR91_RS12225, SPAR91_RS08120, SPAR91_RS13455, SPAR91_RS04385, SPAR91_RS10110, SPAR91_RS07380, SPAR91_RS07830, SPAR91_RS05005, SPAR91_RS14205, SPAR91_RS08450, SPAR91_RS06420, SPAR91_RS13760, SPAR91_RS08510, SPAR91_RS13020, SPAR91_RS10240, SPAR91_RS13555, SPAR91_RS08445, SPAR91_RS07045, SPAR91_RS13415, SPAR91_RS05015, SPAR91_RS14135, SPAR91_RS06485, SPAR91_RS04925, SPAR91_RS04915, SPAR91_RS04950, SPAR91_RS05035, SPAR91_RS07535, SPAR91_RS06710, SPAR91_RS04980, SPAR91_RS10630, SPAR91_RS06540, SPAR91_RS13630, SPAR91_RS04965, SPAR91_RS09965, SPAR91_RS07310, SPAR91_RS05225, SPAR91_RS10625, SPAR91_RS05955, SPAR91_RS11625, SPAR91_RS05960, SPAR91_RS04990, SPAR91_RS05230, SPAR91_RS05040, SPAR91_RS07540, SPAR91_RS05010, SPAR91_RS04945, SPAR91_RS04920, SPAR91_RS05055, SPAR91_RS12840, SPAR91_RS05950, SPAR91_RS05345, SPAR91_RS09970, SPAR91_RS05045, SPAR91_RS05975, SPAR91_RS04975, SPAR91_RS13695, SPAR91_RS14080, SPAR91_RS04960, SPAR91_RS09045, SPAR91_RS04955, SPAR91_RS05000, SPAR91_RS11085, SPAR91_RS04985, SPAR91_RS04970, SPAR91_RS14330, SPAR91_RS04930, SPAR91_RS10615, SPAR91_RS04940, SPAR91_RS09870, SPAR91_RS09840, SPAR91_RS04935, SPAR91_RS05350, SPAR91_RS13755, SPAR91_RS11235, SPAR91_RS11065, SPAR91_RS04995, SPAR91_RS05835, SPAR91_RS07330, SPAR91_RS10695, SPAR91_RS09615, SPAR91_RS09515, SPAR91_RS08890, SPAR91_RS06345, SPAR91_RS05050, SPAR91_RS09510, SPAR91_RS12685, SPAR91_RS13175, SPAR91_RS12690

Subsystem: Exchange/demand reaction